# Mycolic acid biosynthesis - Arthrobacter sp. MN05-02
KEGG pathway artm00074
Organism: Arthrobacter sp. MN05-02 (Prokaryotes > Bacteria > Actinomycetota > Arthrobacter)
Derived from the reference map by orthology, which does not show that the pathway is active here.
Only part of this genome's gene assignments is listed here.
Class: Metabolism > Lipid metabolism

Reactions:
Apo-[acyl-carrier protein] => Acyl-carrier protein. CoA + Apo-[acyl-carrier protein] <=> Adenosine 3',5'-bisphosphate + Acyl-carrier protein (R01625, EC 2.7.8.7). Catalysed by holo-[acyl-carrier protein] synthase: acpS (MN0502_24780).
